# Biosynthesis of secondary metabolites - Manihot esculenta (cassava) (part 5 of 6)
KEGG pathway mesc01110
Organism: Manihot esculenta (cassava) (Eukaryotes > Plants > Eudicots > Spurge family)
Projected from a reference pathway through KEGG orthologs, so not all of it need apply to this organism.

## Further reactions
- Phosphatidate <=> 1-Acyl-sn-glycerol 3-phosphate. Phosphatidate + CoA <=> 1-Acyl-sn-glycerol 3-phosphate + Acyl-CoA (R02241, EC 2.3.1.51). Catalysed by 1-acyl-sn-glycerol-3-phosphate acyltransferase: 110631190; lysocardiolipin and lysophospholipid acyltransferase: 110601899, 110606362, 110614480; lysophospholipid acyltransferase: 110600073, 110609945; lysophosphatidic acid acyltransferase / lysophosphatidylinositol acyltransferase: 110617056, 110621013, 110622983; TAG lipase / steryl ester hydrolase / phospholipase A2 / LPA acyltransferase: 110621133, 110623018.
- Phosphatidylcholine <=> 1,2-Diacyl-sn-glycerol. Phosphatidylcholine + H2O <=> 1,2-Diacyl-sn-glycerol + Choline phosphate (R01312, EC 3.1.4.3). Catalysed by phospholipase C: 110608642, 110609181, 110616610, 110621092, 110622529, 110631089.
- 1,2-Diacyl-sn-glycerol <=> Phosphatidate. ATP + 1,2-Diacyl-sn-glycerol <=> ADP + Phosphatidate (R02240, EC 2.7.1.107). Catalysed by diacylglycerol kinase (ATP): 110599642, 110602476, 110610730, 110617370, 110617991, 110629392, 110630394, 110630804.
- Links 1,2-Diacyl-sn-glycerol and Triacylglycerol. Phospholipid + 1,2-Diacyl-sn-glycerol <=> Lysophospholipid + Triacylglycerol (R05333, EC 2.3.1.158). Catalysed by phospholipid:diacylglycerol acyltransferase: 110612221, 110613312, 110613532, 110626552, 110626764.
- Links Triacylglycerol and 1,2-Diacyl-sn-glycerol. Triacylglycerol + CoA <=> 1,2-Diacyl-sn-glycerol + Acyl-CoA (R02251, EC 2.3.1.20). Catalysed by diacylglycerol O-acyltransferase 1: 110603913, 110611767; diacylglycerol O-acyltransferase 2, plant: 110611102, 110629253; diacylglycerol O-acyltransferase 3, plant: 110612058, 110613745.
- Links 1,2-Diacyl-sn-glycerol and Sulfoquinovosyldiacylglycerol. UDP-6-sulfoquinovose + 1,2-Diacyl-sn-glycerol <=> Sulfoquinovosyldiacylglycerol + UDP (R06867). Catalysed by sulfoquinovosyltransferase: 110621152, 110623487.
- Phosphatidylcholine <=> (9Z,12Z,15Z)-Octadecatrienoic acid. Phosphatidylcholine + H2O <=> 1-Acyl-sn-glycero-3-phosphocholine + (9Z,12Z,15Z)-Octadecatrienoic acid (R07859, EC 3.1.1.4). Catalysed by secretory phospholipase A2: 110610708; TAG lipase / steryl ester hydrolase / phospholipase A2 / LPA acyltransferase: 110621133, 110623018.
- Phosphatidylcholine <=> (9Z,12Z,15Z)-Octadecatrienoic acid. Phosphatidylcholine + H2O <=> 2-Acyl-sn-glycero-3-phosphocholine + (9Z,12Z,15Z)-Octadecatrienoic acid (R07860, EC 3.1.1.32). Catalysed by phospholipase A1: 110601893, 110614552, 110616212; phospholipase A1: 110611397, 110630287.
- Phosphatidylethanolamine <=> 1,2-Diacyl-sn-glycerol. Phosphatidylethanolamine + H2O <=> 1,2-Diacyl-sn-glycerol + Ethanolamine phosphate (R02052, EC 3.1.4.3). Catalysed by phospholipase C: 110608642, 110609181, 110616610, 110621092, 110622529, 110631089.
- Phosphatidyl-N-methylethanolamine <=> Phosphatidyl-N-dimethylethanolamine. S-Adenosyl-L-methionine + Phosphatidyl-N-methylethanolamine <=> S-Adenosyl-L-homocysteine + Phosphatidyl-N-dimethylethanolamine (R03424, EC 2.1.1.71). Catalysed by phosphatidyl-N-methylethanolamine N-methyltransferase: 110613385.
- Phosphatidyl-N-dimethylethanolamine <=> Phosphatidylcholine. S-Adenosyl-L-methionine + Phosphatidyl-N-dimethylethanolamine <=> S-Adenosyl-L-homocysteine + Phosphatidylcholine (R01320, EC 2.1.1.71). Catalysed by phosphatidyl-N-methylethanolamine N-methyltransferase: 110613385.
- Phosphatidylethanolamine <=> 1,2-Diacyl-sn-glycerol. CDP-ethanolamine + 1,2-Diacyl-sn-glycerol <=> CMP + Phosphatidylethanolamine (R02057, EC 2.7.8.1). Catalysed by ethanolaminephosphotransferase: 110600349, 110617803.
- Phosphatidylserine <=> Phosphatidylethanolamine. Phosphatidylethanolamine + L-Serine <=> Phosphatidylserine + Ethanolamine (R07376, EC 2.7.8.29). Catalysed by phosphatidylserine synthase 2: 110600004, 110617268.
- ADP <=> ATP. ATP + NDP <=> ADP + Nucleoside triphosphate (R00331, EC 2.7.4.6). Catalysed by nucleoside-diphosphate kinase: 110605269, 110616370, 110617313, 110619185, 110630920.
- L-Ornithine <=> L-Glutamate 5-semialdehyde. L-Ornithine + 2-Oxoglutarate <=> L-Glutamate 5-semialdehyde + L-Glutamate (R00667, EC 2.6.1.13). Catalysed by ornithine--oxo-acid transaminase: 110602215, 110605244.
- L-Glutamate 5-semialdehyde <=> L-Glutamyl 5-phosphate. L-Glutamate 5-semialdehyde + Orthophosphate + NADP+ <=> L-Glutamyl 5-phosphate + NADPH + H+ (R03313, EC 1.2.1.41). Catalysed by delta-1-pyrroline-5-carboxylate synthetase: 110619320, 110625066.
- N-Acetyl-L-glutamate 5-semialdehyde <=> N-Acetyl-L-glutamate 5-phosphate. N-Acetyl-L-glutamate 5-semialdehyde + Orthophosphate + NADP+ <=> N-Acetyl-L-glutamate 5-phosphate + NADPH + H+ (R03443, EC 1.2.1.38). Catalysed by N-acetyl-gamma-glutamyl-phosphate reductase: 110600808.
- L-Ornithine <=> Putrescine. L-Ornithine <=> Putrescine + CO2 (R00670, EC 4.1.1.17). Catalysed by ornithine decarboxylase: 110606464, 110628974.
- N-Methylputrescine <=> 1-Methylpyrrolinium. N-Methylputrescine + Oxygen + H+ <=> 1-Methylpyrrolinium + Hydrogen peroxide + Ammonia (R04027, EC 1.4.3.21). Catalysed by primary-amine oxidase: 110599894, 110601188, 110602601, 110609489, 110610728, 110617532, 110628686, 110628926.
- S-Adenosylmethioninamine + Putrescine <=> Spermidine. S-Adenosylmethioninamine + Putrescine <=> 5'-Methylthioadenosine + Spermidine (R01920, EC 2.5.1.16). Catalysed by spermidine synthase: 110600381, 110600399, 110616518, 110617781, 110628403, 110629348.
- sn-Glycerol 3-phosphate <=> Glycerone phosphate. sn-Glycerol 3-phosphate + NAD+ <=> Glycerone phosphate + NADH + H+ (R00842, EC 1.1.1.8). Catalysed by glycerol-3-phosphate dehydrogenase (NAD+): 110601750, 110619323, 110621100, 110621924, 110625734.
- sn-Glycerol 3-phosphate <=> Glycerone phosphate. sn-Glycerol 3-phosphate + FAD <=> Glycerone phosphate + FADH2 (R00848, EC 1.1.5.3). Catalysed by glycerol-3-phosphate dehydrogenase: 110607391, 110624651.
- sn-Glycerol 3-phosphate <=> 1-Acyl-sn-glycerol 3-phosphate. sn-Glycerol 3-phosphate + Acyl-CoA <=> 1-Acyl-sn-glycerol 3-phosphate + CoA (R00851, EC 2.3.1.15). Catalysed by glycerol-3-phosphate O-acyltransferase 3/4: 110613989, 110626776; glycerol-3-phosphate acyltransferase: 110608492, 110609740, 110615375, 110616136, 110619174, 110621398, 110621998, 110622097, 110622350.
- sn-Glycerol 3-phosphate <=> 2-Acyl-sn-glycerol 3-phosphate. sn-Glycerol 3-phosphate + Acyl-CoA <=> 2-Acyl-sn-glycerol 3-phosphate + CoA (R06872, EC 2.3.1.198). Catalysed by glycerol-3-phosphate acyltransferase: 110608492, 110609740, 110615375, 110616136, 110619174, 110621398, 110621998, 110622097, 110622350.
- D-Ribulose 5-phosphate <=> D-Xylulose 5-phosphate (R01529, EC 5.1.3.1). Catalysed by ribulose-phosphate 3-epimerase: 110600956, 110604566, 110617675, 110631268.
- 4-Hydroxy-3-polyprenylbenzoate <=> 3,4-Dihydroxy-5-polyprenylbenzoate. 4-Hydroxy-3-polyprenylbenzoate + 2 Reduced [2Fe-2S] ferredoxin + Oxygen + 2 H+ <=> 3,4-Dihydroxy-5-polyprenylbenzoate + 2 Oxidized [2Fe-2S] ferredoxin + H2O (R08770, EC 1.14.15.45). Catalysed by 4-hydroxy-3-polyprenylbenzoate 5-hydroxylase / 2-methoxy-6-polyprenylphenol 4-hydroxylase: 110612007.
- 3,4-Dihydroxy-5-polyprenylbenzoate <=> 3-Methoxy-4-hydroxy-5-polyprenylbenzoate. 3,4-Dihydroxy-5-polyprenylbenzoate + S-Adenosyl-L-methionine <=> 3-Methoxy-4-hydroxy-5-polyprenylbenzoate + S-Adenosyl-L-homocysteine (R08771, EC 2.1.1.114). Catalysed by polyprenyldihydroxybenzoate methyltransferase / 3-demethylubiquinol 3-O-methyltransferase: 110605603, 110627749.
- 3-Methoxy-4-hydroxy-5-polyprenylbenzoate <=> 2-Polyprenyl-6-methoxyphenol. 3-Methoxy-4-hydroxy-5-polyprenylbenzoate <=> 2-Polyprenyl-6-methoxyphenol + CO2 (R08772, EC 4.1.1.130). Catalysed by 4-hydroxy-3-methoxy-5-polyprenylbenzoate decarboxylase: 110614260.
- 2-Polyprenyl-6-methoxyphenol <=> 2-Polyprenyl-6-methoxy-1,4-benzoquinone. 2-Polyprenyl-6-methoxyphenol + Oxygen <=> 2-Polyprenyl-6-methoxy-1,4-benzoquinone + H2O (R08773, EC 1.14.13.-). Catalysed by 4-hydroxy-3-polyprenylbenzoate 5-hydroxylase / 2-methoxy-6-polyprenylphenol 4-hydroxylase: 110612007.
- 2-Polyprenyl-6-methoxy-1,4-benzoquinone <=> 2-Polyprenyl-3-methyl-6-methoxy-1,4-benzoquinone. 2-Polyprenyl-6-methoxy-1,4-benzoquinone + S-Adenosyl-L-methionine <=> 2-Polyprenyl-3-methyl-6-methoxy-1,4-benzoquinone + S-Adenosyl-L-homocysteine (R08774). Catalysed by 2-methoxy-6-polyprenyl-1,4-benzoquinol methylase: 110620049.
- 2-Polyprenyl-3-methyl-5-hydroxy-6-methoxy-1,4-benzoquinone <=> Ubiquinone. 2-Polyprenyl-3-methyl-5-hydroxy-6-methoxy-1,4-benzoquinone + S-Adenosyl-L-methionine <=> Ubiquinone + S-Adenosyl-L-homocysteine (R08781, EC 2.1.1.64). Catalysed by polyprenyldihydroxybenzoate methyltransferase / 3-demethylubiquinol 3-O-methyltransferase: 110605603, 110627749.
- Indolylmethylthiohydroximate <=> Indolylmethyl-desulfoglucosinolate. Indolylmethylthiohydroximate + UDP-glucose <=> Indolylmethyl-desulfoglucosinolate + UDP (R08164, EC 2.4.1.195). Catalysed by N-hydroxythioamide S-beta-glucosyltransferase: 110614697, 110617217, 110627858.
- D-Fructose 6-phosphate <=> D-Fructose 1,6-bisphosphate. ATP + D-Fructose 6-phosphate <=> ADP + D-Fructose 1,6-bisphosphate (R00756, EC 2.7.1.11). Catalysed by 6-phosphofructokinase 1: 110603179, 110603821, 110610601, 110622561, 110623235, 110626452, 110627731, 110630167, 110631218.
- D-Fructose 1,6-bisphosphate <=> Glycerone phosphate + D-Glyceraldehyde 3-phosphate (R01068, EC 4.1.2.13). Catalysed by fructose-bisphosphate aldolase, class I: 110600040, 110609031, 110612823, 110613616, 110615250, 110617465, 110619424, 110621095, 110625863.
- D-Glyceraldehyde 3-phosphate <=> Glycerone phosphate (R01015, EC 5.3.1.1). Catalysed by triosephosphate isomerase (TIM): 110609277, 110614085, 110619669, 110624571, 110625766.
- D-Glyceraldehyde 3-phosphate <=> 3-Phospho-D-glyceroyl phosphate. D-Glyceraldehyde 3-phosphate + Orthophosphate + NAD+ <=> 3-Phospho-D-glyceroyl phosphate + NADH + H+ (R01061, EC 1.2.1.12). Catalysed by glyceraldehyde 3-phosphate dehydrogenase (phosphorylating): 110599896, 110601338, 110604635, 110616889, 110617669, 110628896, 110629047, 110630957.
- D-Glyceraldehyde 3-phosphate + D-Fructose 6-phosphate <=> D-Erythrose 4-phosphate + D-Xylulose 5-phosphate. D-Fructose 6-phosphate + D-Glyceraldehyde 3-phosphate <=> D-Erythrose 4-phosphate + D-Xylulose 5-phosphate (R01067, EC 2.2.1.1). Catalysed by transketolase: 110614488, 110619191.
- D-Glyceraldehyde 3-phosphate + Sedoheptulose 7-phosphate <=> D-Xylulose 5-phosphate + D-Ribose 5-phosphate. Sedoheptulose 7-phosphate + D-Glyceraldehyde 3-phosphate <=> D-Ribose 5-phosphate + D-Xylulose 5-phosphate (R01641, EC 2.2.1.1). Catalysed by transketolase: 110614488, 110619191.
- D-Ribose 5-phosphate <=> 5-Phospho-alpha-D-ribose 1-diphosphate. ATP + D-Ribose 5-phosphate <=> AMP + 5-Phospho-alpha-D-ribose 1-diphosphate (R01049, EC 2.7.6.1). Catalysed by ribose-phosphate pyrophosphokinase: 110601365, 110615715.
- D-Ribose 5-phosphate <=> D-Ribulose 5-phosphate (R01056, EC 5.3.1.6). Catalysed by ribose 5-phosphate isomerase A: 110609555, 110610305, 110616490, 110620672, 110623168, 110631008.
- D-Glyceraldehyde 3-phosphate + Sedoheptulose 7-phosphate <=> D-Erythrose 4-phosphate + D-Fructose 6-phosphate. Sedoheptulose 7-phosphate + D-Glyceraldehyde 3-phosphate <=> D-Erythrose 4-phosphate + D-Fructose 6-phosphate (R08575, EC 2.2.1.2). Catalysed by transaldolase: 110621208, 110623070, 110628868.
- D-Fructose 6-phosphate <=> D-Fructose 1,6-bisphosphate. D-Fructose 1,6-bisphosphate + H2O <=> D-Fructose 6-phosphate + Orthophosphate (R00762, EC 3.1.3.11). Catalysed by fructose-1,6-bisphosphatase I: 110605835, 110610164, 110620092, 110622951, 110625135.
- D-Fructose 6-phosphate <=> D-Fructose 1,6-bisphosphate. Diphosphate + D-Fructose 6-phosphate <=> Orthophosphate + D-Fructose 1,6-bisphosphate (R00764, EC 2.7.1.90). Catalysed by diphosphate-dependent phosphofructokinase: 110603914, 110605071, 110606944, 110615629.
- 2-Oxoadipate <=> Glutaryl-CoA. 2-Oxoadipate + CoA + NAD+ <=> Glutaryl-CoA + CO2 + NADH + H+ (R01933, EC 1.2.1.-). Catalysed by dihydrolipoyl dehydrogenase: 110602122, 110611729, 110612238; 2-oxoglutarate dehydrogenase E2 component (dihydrolipoamide succinyltransferase): 110602201, 110607904, 110611630.
- L-2-Aminoadipate 6-semialdehyde <=> N6-(L-1,3-Dicarboxypropyl)-L-lysine. N6-(L-1,3-Dicarboxypropyl)-L-lysine + NAD+ + H2O <=> L-Glutamate + L-2-Aminoadipate 6-semialdehyde + NADH + H+ (R02313, EC 1.5.1.9). Catalysed by alpha-aminoadipic semialdehyde synthase: 110603783.
- N6-(L-1,3-Dicarboxypropyl)-L-lysine <=> L-Lysine. N6-(L-1,3-Dicarboxypropyl)-L-lysine + NADP+ + H2O <=> L-Lysine + 2-Oxoglutarate + NADPH + H+ (R00716, EC 1.5.1.8). Catalysed by alpha-aminoadipic semialdehyde synthase: 110603783.
- L-2-Aminoadipate <=> L-2-Aminoadipate 6-semialdehyde. L-2-Aminoadipate 6-semialdehyde + NAD+ + H2O <=> L-2-Aminoadipate + NADH + H+ (R03102, EC 1.2.1.31). Catalysed by aldehyde dehydrogenase family 7 member A1: 110613709, 110626659, 110626662.
- L-2-Aminoadipate <=> L-2-Aminoadipate 6-semialdehyde. L-2-Aminoadipate 6-semialdehyde + NADP+ + H2O <=> L-2-Aminoadipate + NADPH + H+ (R03103, EC 1.2.1.31). Catalysed by aldehyde dehydrogenase family 7 member A1: 110613709, 110626659, 110626662.
- Indole <=> L-Tryptophan. L-Serine + Indole <=> L-Tryptophan + H2O (R00674, EC 4.2.1.20). Catalysed by tryptophan synthase alpha chain: 110614711, 110619508; tryptophan synthase beta chain: 110600768, 110603067, 110603068, 110611958; tryptophan synthase beta chain: 110610110.
- S-Adenosyl-L-methionine <=> S-Adenosylmethioninamine. S-Adenosyl-L-methionine + H+ <=> S-Adenosylmethioninamine + CO2 (R00178, EC 4.1.1.50). Catalysed by S-adenosylmethionine decarboxylase: 110599775, 110601356, 110609675, 110611148, 110617423, 110630917, 110631050.
- Gibberellin A9 <=> Gibberellin A51. Gibberellin A9 + 2-Oxoglutarate + Oxygen <=> Gibberellin A51 + Succinate + CO2 (R06337, EC 1.14.11.13). Catalysed by gibberellin 2beta-dioxygenase: 110601048, 110601266, 110601272, 110601467, 110602435, 110603500, 110605095, 110605548, 110610638, 110610760, 110610921, 110622872.
- Gibberellin A51 <=> Gibberellin A51-catabolite (R06343, EC 1.14.11.13). Catalysed by gibberellin 2beta-dioxygenase: 110601048, 110601266, 110601272, 110601467, 110602435, 110603500, 110605095, 110605548, 110610638, 110610760, 110610921, 110622872.
- L-Arginine <=> Urea + L-Ornithine. L-Arginine + H2O <=> L-Ornithine + Urea (R00551, EC 3.5.3.1). Catalysed by arginase: 110614593, 122721611.
- L-Arginine <=> Agmatine. L-Arginine <=> Agmatine + CO2 (R00566, EC 4.1.1.19). Catalysed by arginine decarboxylase: 110613776, 110627135.
- Agmatine <=> N-Carbamoylputrescine. Agmatine + H2O <=> N-Carbamoylputrescine + Ammonia (R01416, EC 3.5.3.12). Catalysed by agmatine deiminase: 110617380.
- Isocitrate <=> 2-Oxoglutarate. Isocitrate + NAD+ <=> 2-Oxoglutarate + CO2 + NADH + H+ (R00709, EC 1.1.1.41). Catalysed by isocitrate dehydrogenase (NAD+): 110609226, 110621233, 110622325, 110628231.
- Isocitrate <=> Oxalosuccinate. Isocitrate + NADP+ <=> Oxalosuccinate + NADPH + H+ (R01899, EC 1.1.1.42). Catalysed by isocitrate dehydrogenase: 110600065, 110602849, 110604399, 110609596.
- Oxalosuccinate <=> 2-Oxoglutarate. Oxalosuccinate <=> 2-Oxoglutarate + CO2 (R00268, EC 1.1.1.42). Catalysed by isocitrate dehydrogenase: 110600065, 110602849, 110604399, 110609596.
- (S)-Malate <=> Fumarate. (S)-Malate <=> Fumarate + H2O (R01082, EC 4.2.1.2). Catalysed by fumarate hydratase, class II: 110611434, 110612874, 110615993.
- D-Glucose 1-phosphate <=> ADP-glucose. ADP-glucose + H2O <=> AMP + D-Glucose 1-phosphate (R00951, EC 3.6.1.21). Catalysed by ADP-sugar diphosphatase: 110617220.
- D-Glucose 1-phosphate <=> alpha-D-Glucose 6-phosphate (R00959, EC 5.4.2.2). Catalysed by phosphoglucomutase: 110600404, 110601577, 110605118, 110618188.
- alpha-D-Glucose 6-phosphate <=> beta-D-Glucose 6-phosphate (R02739, EC 5.1.3.15, 5.3.1.9). Catalysed by glucose-6-phosphate 1-epimerase: 110602229, 110606241, 110609946, 110612506, 110614533, 110614836, 110618036, 110618103, 110621801; glucose-6-phosphate isomerase: 110606596, 110606809, 110608533, 110614949.
- beta-D-Glucose 6-phosphate <=> D-Glucono-1,5-lactone 6-phosphate. beta-D-Glucose 6-phosphate + NADP+ <=> D-Glucono-1,5-lactone 6-phosphate + NADPH + H+ (R02736, EC 1.1.1.363, 1.1.1.49). Catalysed by glucose-6-phosphate 1-dehydrogenase: 110602125, 110604634, 110622563, 110628269, 110629885, 110630337.
- D-Glucono-1,5-lactone 6-phosphate <=> 6-Phospho-D-gluconate. D-Glucono-1,5-lactone 6-phosphate + H2O <=> 6-Phospho-D-gluconate (R02035, EC 3.1.1.31). Catalysed by 6-phosphogluconolactonase: 110608014, 110614919, 110616066, 110624909, 110625695.
- 6-Phospho-D-gluconate <=> D-Ribulose 5-phosphate. 6-Phospho-D-gluconate + NADP+ <=> D-Ribulose 5-phosphate + CO2 + NADPH + H+ (R01528, EC 1.1.1.44). Catalysed by 6-phosphogluconate dehydrogenase: 110599854, 110609272, 110609707, 110630843.
- 6-Phospho-D-gluconate <=> D-Ribulose 5-phosphate. 6-Phospho-D-gluconate + NAD+ <=> D-Ribulose 5-phosphate + CO2 + NADH + H+ (R10221, EC 1.1.1.343). Catalysed by 6-phosphogluconate dehydrogenase: 110599854, 110609272, 110609707, 110630843.
- beta-D-Glucose 6-phosphate <=> D-Glucono-1,5-lactone 6-phosphate. beta-D-Glucose 6-phosphate + NAD+ <=> D-Glucono-1,5-lactone 6-phosphate + NADH + H+ (R10907, EC 1.1.1.363). Catalysed by glucose-6-phosphate 1-dehydrogenase: 110602125, 110604634, 110622563, 110628269, 110629885, 110630337.
- alpha-D-Glucose 6-phosphate <=> beta-D-Fructose 6-phosphate (R02740, EC 5.3.1.9). Catalysed by glucose-6-phosphate isomerase: 110606596, 110606809, 110608533, 110614949.
- alpha-D-Glucose 6-phosphate <=> D-Fructose 6-phosphate (R13199, EC 5.3.1.9). Catalysed by glucose-6-phosphate isomerase: 110606596, 110606809, 110608533, 110614949.
- D-Glucose 1-phosphate <=> D-Glucose 6-phosphate (R08639, EC 5.4.2.2). Catalysed by phosphoglucomutase: 110600404, 110601577, 110605118, 110618188.
- D-Glucose 6-phosphate <=> D-Glucose. ATP + D-Glucose <=> ADP + D-Glucose 6-phosphate (R00299, EC 2.7.1.1). Catalysed by hexokinase: 110603877, 110606019, 110610583, 110612918, 110618243, 110630781.
- D-Gluconic acid <=> 6-Phospho-D-gluconate. ATP + D-Gluconic acid <=> ADP + 6-Phospho-D-gluconate (R01737, EC 2.7.1.12). Catalysed by gluconokinase: 110621376.
- D-Glucose 6-phosphate <=> D-Fructose 6-phosphate (R00771, EC 5.3.1.9). Catalysed by glucose-6-phosphate isomerase: 110606596, 110606809, 110608533, 110614949.
- D-Glucose 6-phosphate <=> 1D-myo-Inositol 3-phosphate (R07324, EC 5.5.1.4). Catalysed by myo-inositol-1-phosphate synthase: 110627314, 110630311.
- 1D-myo-Inositol 3-phosphate <=> myo-Inositol. 1D-myo-Inositol 3-phosphate + H2O <=> myo-Inositol + Orthophosphate (R01187, EC 3.1.3.25). Catalysed by myo-inositol-1(or 4)-monophosphatase: 110604091; inositol-phosphate phosphatase / L-galactose 1-phosphate phosphatase: 110607532, 110621875; inositol-phosphate phosphatase / L-galactose 1-phosphate phosphatase / histidinol-phosphatase: 110613017.
- 1D-myo-Inositol 3-phosphate <=> myo-Inositol. ATP + myo-Inositol <=> ADP + 1D-myo-Inositol 3-phosphate (R07279, EC 2.7.1.64). Catalysed by 1D-myo-inositol 3-kinase: 110609144, 110614283.
- Starch <=> D-Glucose 1-phosphate. Starch + Orthophosphate <=> Amylose + D-Glucose 1-phosphate (R02111, EC 2.4.1.1). Catalysed by glycogen phosphorylase: 110603286, 110603383, 110603418, 110604394, 110605762, 110605795, 110608690, 110616004, 122723111; 4-alpha-glucanotransferase: 110620872, 110628196.
- Starch <=> Maltose + Dextrin. Starch <=> Dextrin + Maltose (R02112, EC 3.2.1.1, 3.2.1.2). Catalysed by alpha-amylase: 110603462, 110606781, 110608509, 110614271, 110615281, 110624883, 110628905; beta-amylase: 110601569, 110601855, 110601909, 110610007, 110611864, 110614410, 110615544, 110627940.
- Maltodextrin <=> Maltose. Maltodextrin + H2O <=> Maltose (R11262, EC 3.2.1.1, 3.2.1.2). Catalysed by alpha-amylase: 110603462, 110606781, 110608509, 110614271, 110615281, 110624883, 110628905; beta-amylase: 110601569, 110601855, 110601909, 110610007, 110611864, 110614410, 110615544, 110627940.
- alpha,alpha-Trehalose <=> D-Glucose. alpha,alpha-Trehalose + H2O <=> 2 D-Glucose (R00010, EC 3.2.1.28). Catalysed by alpha,alpha-trehalase: 110605391, 110627162.
- Naringenin <=> Eriodictyol. Naringenin + [Reduced NADPH---hemoprotein reductase] + Oxygen <=> Eriodictyol + [Oxidized NADPH---hemoprotein reductase] + H2O (R02442, EC 1.14.14.81, 1.14.14.82). Catalysed by flavonoid 3'-monooxygenase: 110617654; flavonoid 3',5'-hydroxylase: 110629198.
- Eriodictyol <=> Taxifolin. Eriodictyol + 2-Oxoglutarate + Oxygen <=> Taxifolin + Succinate + CO2 (R03640, EC 1.14.11.9). Catalysed by naringenin 3-dioxygenase: 110609679.
- Taxifolin <=> Quercetin. Taxifolin + 2-Oxoglutarate + Oxygen <=> Quercetin + Succinate + CO2 + H2O (R02160, EC 1.14.20.6). Catalysed by flavonol synthase: 110606120, 110607889, 110609989.
- Isoquercitrin <=> Rutin. Isoquercitrin + UDP-L-rhamnose <=> Rutin + UDP (R04900, EC 2.4.1.159). Catalysed by flavonol-3-O-glucoside L-rhamnosyltransferase: 110629343.
- Isoquercitrin <=> Quercetin 3-O-beta-D-glucosyl-(1->2)-beta-D-glucoside. Isoquercitrin + UDP-glucose <=> Quercetin 3-O-beta-D-glucosyl-(1->2)-beta-D-glucoside + UDP (R06812, EC 2.4.1.239). Catalysed by flavonol-3-O-glucoside/galactoside glucosyltransferase: 110603405, 110627778.
- Quercetin <=> Myricetin. Quercetin + [Reduced NADPH---hemoprotein reductase] + Oxygen <=> Myricetin + [Oxidized NADPH---hemoprotein reductase] + H2O (R10258, EC 1.14.14.81). Catalysed by flavonoid 3',5'-hydroxylase: 110629198.
- Taxifolin <=> Dihydromyricetin. Taxifolin + [Reduced NADPH---hemoprotein reductase] + Oxygen <=> Dihydromyricetin + [Oxidized NADPH---hemoprotein reductase] + H2O (R03639, EC 1.14.14.81). Catalysed by flavonoid 3',5'-hydroxylase: 110629198.
- Dihydromyricetin <=> Myricetin. Dihydromyricetin + 2-Oxoglutarate + Oxygen <=> Myricetin + Succinate + CO2 + H2O (R06539, EC 1.14.20.6). Catalysed by flavonol synthase: 110606120, 110607889, 110609989.
- Eriodictyol <=> Pentahydroxyflavanone. Eriodictyol + [Reduced NADPH---hemoprotein reductase] + Oxygen <=> Pentahydroxyflavanone + [Oxidized NADPH---hemoprotein reductase] + H2O (R04902, EC 1.14.14.81). Catalysed by flavonoid 3',5'-hydroxylase: 110629198.
- Pentahydroxyflavanone <=> Dihydromyricetin. Pentahydroxyflavanone + 2-Oxoglutarate + Oxygen <=> Dihydromyricetin + Succinate + CO2 (R05039, EC 1.14.11.9). Catalysed by naringenin 3-dioxygenase: 110609679.
- Eriodictyol <=> Luteolin. Eriodictyol + [Reduced NADPH---hemoprotein reductase] + Oxygen <=> Luteolin + [Oxidized NADPH---hemoprotein reductase] + 2 H2O (R12279, EC 1.14.19.76). Catalysed by flavone synthase II: 110613186, 110625897.
- Apigenin <=> Luteolin. Apigenin + [Reduced NADPH---hemoprotein reductase] + Oxygen <=> Luteolin + [Oxidized NADPH---hemoprotein reductase] + H2O (R06537, EC 1.14.14.81, 1.14.14.82). Catalysed by flavonoid 3'-monooxygenase: 110617654; flavonoid 3',5'-hydroxylase: 110629198.
- Naringenin <=> Apigenin. Naringenin + [Reduced NADPH---hemoprotein reductase] + Oxygen <=> Apigenin + [Oxidized NADPH---hemoprotein reductase] + 2 H2O (R12278, EC 1.14.19.76). Catalysed by flavone synthase II: 110613186, 110625897.
- O-Succinyl-L-homoserine <=> Succinate + L-Cystathionine. O-Succinyl-L-homoserine + L-Cysteine <=> L-Cystathionine + Succinate (R03260, EC 2.5.1.48). Catalysed by cystathionine gamma-synthase: 110609102, 110630068.
- Succinate <=> Succinyl-CoA. GTP + Succinate + CoA <=> GDP + Orthophosphate + Succinyl-CoA (R00432, EC 6.2.1.4). Catalysed by succinyl-CoA synthetase alpha subunit: 110613798, 110626887; succinyl-CoA synthetase beta subunit: 110627497, 110630174.
- Succinate <=> Succinyl-CoA. ITP + Succinate + CoA <=> IDP + Orthophosphate + Succinyl-CoA (R00727, EC 6.2.1.4). Catalysed by succinyl-CoA synthetase alpha subunit: 110613798, 110626887; succinyl-CoA synthetase beta subunit: 110627497, 110630174.
- Succinate <=> Fumarate. Quinone + Succinate <=> Hydroquinone + Fumarate (R02164, EC 1.3.5.1). Catalysed by succinate dehydrogenase (ubiquinone) flavoprotein subunit: 110601213, 110610042; succinate dehydrogenase (ubiquinone) iron-sulfur subunit: 110601215, 110605541, 110629240; succinate dehydrogenase (ubiquinone) cytochrome b560 subunit: sdh3 (42317502); succinate dehydrogenase (ubiquinone) subunit 4: sdh4 (42317507).
- L-Threonine <=> Glycine. L-Threonine <=> Glycine + Acetaldehyde (R00751, EC 4.1.2.48). Catalysed by threonine aldolase: 110621097, 110622871.
- L-Threonine <=> 2-Oxobutanoate. L-Threonine <=> 2-Oxobutanoate + Ammonia (R00996, EC 4.3.1.19). Catalysed by threonine dehydratase: 110621316, 110622516.
- Daidzein <=> 2'-Hydroxydaidzein. Daidzein + [Reduced NADPH---hemoprotein reductase] + Oxygen <=> 2'-Hydroxydaidzein + [Oxidized NADPH---hemoprotein reductase] + H2O (R06606, EC 1.14.14.90). Catalysed by isoflavone/4'-methoxyisoflavone 2'-hydroxylase: 110629129, 110629218, 110629283, 110629407, 110629531, 122723064.
- Pseudobaptigenin <=> 2',7-Dihydroxy-4',5'-methylenedioxyisoflavone. Pseudobaptigenin + [Reduced NADPH---hemoprotein reductase] + Oxygen <=> 2',7-Dihydroxy-4',5'-methylenedioxyisoflavone + [Oxidized NADPH---hemoprotein reductase] + H2O (R07746, EC 1.14.14.90). Catalysed by isoflavone/4'-methoxyisoflavone 2'-hydroxylase: 110629129, 110629218, 110629283, 110629407, 110629531, 122723064.
- Abscisate <=> 8'-Hydroxyabscisate. Abscisate + [Reduced NADPH---hemoprotein reductase] + Oxygen <=> 8'-Hydroxyabscisate + [Oxidized NADPH---hemoprotein reductase] + H2O (R07202, EC 1.14.14.137). Catalysed by (+)-abscisic acid 8'-hydroxylase: 110605978, 110607493, 110608009, 110619124, 110619719, 110622027, 110624210, 110624640, 110629292, 122724855.
- dTDP-L-rhamnose <=> dTDP-4-oxo-6-deoxy-D-glucose. dTDP-L-rhamnose + NADP+ <=> dTDP-4-oxo-6-deoxy-D-glucose + NADPH + H+ (R08935, EC 1.1.1.-). Catalysed by 3,5-epimerase/4-reductase: 110609673, 110628184.
- (6E)-8-Hydroxygeraniol <=> (6E)-8-Oxogeranial. (6E)-8-Hydroxygeraniol + 2 NADP+ <=> (6E)-8-Oxogeranial + 2 NADPH + 2 H+ (R08499, EC 1.1.1.324). Catalysed by 8-hydroxygeraniol dehydrogenase: 110604932, 110604940, 110608488, 110608489, 110608520, 110608725, 110627677, 110627737, 110629448, 110629837, 110629839, 110630354.
- Geranyl diphosphate <=> all-trans-Nonaprenyl diphosphate. Geranyl diphosphate + 7 Isopentenyl diphosphate <=> all-trans-Nonaprenyl diphosphate + 7 Diphosphate (R09250, EC 2.5.1.84). Catalysed by all-trans-nonaprenyl-diphosphate synthase: 110601874.
- delta-Carotene <=> epsilon-Carotene (R07840, EC 5.5.1.18). Catalysed by lycopene epsilon-cyclase: 110603501.
- beta-Carotene <=> 9-cis-beta-Carotene (R10282, EC 5.2.1.14). Catalysed by beta-carotene isomerase: 110615102.
- 9-cis-beta-Carotene <=> 9-cis-10'-Apo-beta-carotenal. 9-cis-beta-Carotene + Oxygen <=> 9-cis-10'-Apo-beta-carotenal + beta-Ionone (R10557, EC 1.13.11.68). Catalysed by 9-cis-beta-carotene 9',10'-cleaving dioxygenase: 110615144.
- 9-cis-10'-Apo-beta-carotenal <=> Carlactone. 9-cis-10'-Apo-beta-carotenal + 2 Oxygen <=> Carlactone + (2E,4E,6E)-7-Hydroxy-4-methylhepta-2,4,6-trienal (R10558, EC 1.13.11.69). Catalysed by carlactone synthase / all-trans-10'-apo-beta-carotenal 13,14-cleaving dioxygenase: 110603430.
- Links Echinenone and 3'-Hydroxyechinenone. Echinenone + 2 Reduced ferredoxin + H+ + Oxygen <=> 3'-Hydroxyechinenone + 2 Oxidized ferredoxin + H2O (R07561, EC 1.14.15.24). Catalysed by beta-carotene 3-hydroxylase: 110608652, 110616623, 110631003.
- Links 3'-Hydroxyechinenone and Adonixanthin. 3'-Hydroxyechinenone + 2 Reduced ferredoxin + H+ + Oxygen <=> Adonixanthin + 2 Oxidized ferredoxin + H2O (R07569, EC 1.14.15.24). Catalysed by beta-carotene 3-hydroxylase: 110608652, 110616623, 110631003.
- Echinenone <=> 3-Hydroxyechinenone. Echinenone + 2 Reduced ferredoxin + H+ + Oxygen <=> 3-Hydroxyechinenone + 2 Oxidized ferredoxin + H2O (R07562, EC 1.14.15.24). Catalysed by beta-carotene 3-hydroxylase: 110608652, 110616623, 110631003.
- 3-Hydroxyechinenone <=> Adonixanthin. 3-Hydroxyechinenone + 2 Reduced ferredoxin + H+ + Oxygen <=> Adonixanthin + 2 Oxidized ferredoxin + H2O (R07570, EC 1.14.15.24). Catalysed by beta-carotene 3-hydroxylase: 110608652, 110616623, 110631003.
- Violaxanthin <=> Capsorubin (R07320, EC 5.3.99.8). Catalysed by capsanthin/capsorubin synthase: 110626113.
- Antheraxanthin <=> Capsanthin (R07321, EC 5.3.99.8). Catalysed by capsanthin/capsorubin synthase: 110626113.
- Dihydrokaempferol <=> Taxifolin. Dihydrokaempferol + [Reduced NADPH---hemoprotein reductase] + Oxygen <=> Taxifolin + [Oxidized NADPH---hemoprotein reductase] + H2O (R03124, EC 1.14.14.81, 1.14.14.82). Catalysed by flavonoid 3'-monooxygenase: 110617654; flavonoid 3',5'-hydroxylase: 110629198.
- Dihydrokaempferol <=> Kaempferol. Dihydrokaempferol + 2-Oxoglutarate + Oxygen <=> Kaempferol + Succinate + CO2 + H2O (R03126, EC 1.14.20.6). Catalysed by flavonol synthase: 110606120, 110607889, 110609989.
- Kaempferol <=> Quercetin. Kaempferol + [Reduced NADPH---hemoprotein reductase] + Oxygen <=> Quercetin + [Oxidized NADPH---hemoprotein reductase] + H2O (R06538, EC 1.14.14.81, 1.14.14.82). Catalysed by flavonoid 3'-monooxygenase: 110617654; flavonoid 3',5'-hydroxylase: 110629198.
- Kaempferol 3-O-glucoside <=> Kaempferol 3-O-beta-D-glucosyl-(1->2)-beta-D-glucoside. Kaempferol 3-O-glucoside + UDP-glucose <=> Kaempferol 3-O-beta-D-glucosyl-(1->2)-beta-D-glucoside + UDP (R06804, EC 2.4.1.239). Catalysed by flavonol-3-O-glucoside/galactoside glucosyltransferase: 110603405, 110627778.
- Kaempferol 3-O-glucoside <=> Kaempferol-3-O-rutinoside. Kaempferol 3-O-glucoside + UDP-L-rhamnose <=> Kaempferol-3-O-rutinoside + UDP (R12046, EC 2.4.1.159). Catalysed by flavonol-3-O-glucoside L-rhamnosyltransferase: 110629343.
- Kaempferol-3-O-galactoside <=> Kaempferol 3-O-beta-D-glucosylgalactoside. Kaempferol-3-O-galactoside + UDP-glucose <=> Kaempferol 3-O-beta-D-glucosylgalactoside + UDP (R08128, EC 2.4.1.-). Catalysed by flavonol-3-O-glucoside/galactoside glucosyltransferase: 110603405, 110627778.
- cis-3,4-Leucopelargonidin <=> Dihydrokaempferol. cis-3,4-Leucopelargonidin + 2-Oxoglutarate + Oxygen <=> Dihydrokaempferol + Succinate + CO2 + H2O (R06540, EC 1.14.20.4). Catalysed by anthocyanidin synthase: 110628286.
- cis-3,4-Leucopelargonidin <=> Afzelechin. cis-3,4-Leucopelargonidin + NADPH + H+ <=> Afzelechin + NADP+ + H2O (R06615, EC 1.17.1.3). Catalysed by leucoanthocyanidin reductase: 110617547, 110630746.
- Pelargonidin <=> Pelargonidin 3-O-glucoside. Pelargonidin + UDP-glucose <=> Pelargonidin 3-O-glucoside + UDP (R06534, EC 2.4.1.115). Catalysed by anthocyanidin 3-O-glucosyltransferase: 110621779.
